AGORA2 Klebsiella pneumoniae subsp pneumoniae HS11286: Unassigned
Organism: Klebsiella pneumoniae subsp pneumoniae HS11286
6 reactions and 11 genes.
Reactions are grouped by the subsystem they have in other AGORA2 strains.

reaction | equation | compartment | EC | gene rule | PMID
Oxaloacetate Decarboxylase | H+ + Oxaloacetate => CO2 + Pyruvate | cytoplasm | 1.1.1.38, 1.1.1.40, 4.1.1.-, 4.1.1.3 | KPHS_07420 or KPHS_07420 or KPHS_07410 or KPHS_07410 or KPHS_07400 | -
Propanoate:CoA ligase (AMP-forming) irreversible | ATP + H+ + Propionate => Propinol adenylate + Diphosphate | cytoplasm | - | KPHS_03180 | -
Propinol Adenylate:Coa Ligase (AMP-Forming) Ec:6.2.1.17 Ec:6.2.1.1 | Propinol adenylate + CoA <=> AMP + H+ + Propanoyl-CoA | cytoplasm | 6.2.1.17 | KPHS_03180 | -
ATP:(R)-Glycerate 3-Phosphotransferase Ec:2.7.1.31 | ATP + D-glycerate => 3-Phospho-D-glycerate + ADP + H+ | cytoplasm | 2.7.1.31 | KPHS_21580 or KPHS_42060 or KPHS_26290 or KPHS_46710 or KPHS_42060 or KPHS_26290 or KPHS_38340 or KPHS_38340 or KPHS_29530 | -
Isocitrate:NADP+ Oxidoreductase (Decarboxylating) Ec:1.1.1.42 | Isocitrate + NADP+ <=> oxalatosuccinate(3-) + H+ + NADPH | cytoplasm | 1.1.1.42 | KPHS_20210 | -
Oxalosuccinate:NADP+ Oxidoreductase (Decarboxylating) Ec:1.1.1.42 | oxalatosuccinate(3-) + H+ => 2-Oxoglutarate + CO2 | cytoplasm | 1.1.1.42 | KPHS_20210 | -

Genes: KPHS_07420, KPHS_07410, KPHS_07400, KPHS_20210, KPHS_03180, KPHS_21580, KPHS_42060, KPHS_26290, KPHS_46710, KPHS_38340, KPHS_29530